AGORA2 Ruminococcaceae nov ERR1203965: Galactose metabolism
Organism: Ruminococcaceae nov ERR1203965
3 reactions and 3 genes.

- ATP + D-Galactose -> ADP + D-galactopyranose 1-phosphate + proton in the cytosol. Galactokinase (EC 2.7.1.6), encoded by ERR1203965.contigs.RAST.CDS.3599.
- D-galactopyranose 1-phosphate + proton + UTP <-> Diphosphate + UDP-D-galactose(2-) in the cytosol. Galactose-1-Phosphate Uridylyltransferase (EC 2.7.7.10, 2.7.7.64), encoded by ERR1203965.contigs.RAST.CDS.3597.
- UDPglucose <-> UDP-D-galactose(2-) in the cytosol. UDPglucose 4-Epimerase (EC 5.1.3.2), encoded by ERR1203965.contigs.RAST.CDS.3598.